AGORA 1.03 Dyadobacter fermentans DSM 18053: Reactions with no subsystem
Organism: Dyadobacter fermentans DSM 18053
11 reactions and 40 genes.

1. ATP synthase (four protons for one ATP) (ATPS4)
   ADP [cytosol] + 4 H+ [extracellular space] + phosphate [cytosol] → ATP [cytosol] + H2O [cytosol] + 3 H+ [cytosol]
   Genes: 471854.4.peg.1939 and 471854.4.peg.3286 and 471854.4.peg.3287 and 471854.4.peg.3288 and 471854.4.peg.3289 and 471854.4.peg.3535 and 471854.4.peg.4201 and 471854.4.peg.4202

2. cytochrome oxidase bd (ubiquinol-8: 2 protons) (CYTBD)
   2 H+ [cytosol] + 0.5 O2 [cytosol] + Ubiquinol-8 [cytosol] → H2O [cytosol] + 2 H+ [extracellular space] + Ubiquinone-8 [cytosol]
   Genes: 471854.4.peg.2663 and 471854.4.peg.2664

3. hydrogenase (ubiquinone-8: 2 protons) (HYD1)
   Hydrogen [cytosol] + 2 H+ [cytosol] + Ubiquinone-8 [cytosol] → 2 H+ [extracellular space] + Ubiquinol-8 [cytosol]
   Genes: unknown genes and g.1690.peg.5864 and unknown genes

4. NADH dehydrogenase (ubiquinone-8 ) (NADH5)
   H+ + NADH + Ubiquinone-8 → NAD+ + Ubiquinol-8  (cytosol)
   Genes: g.1690.peg.1888 or g.1690.peg.1249

5. NADH dehydrogenase (ubiquinone-8 & 3.5 protons) (NADH6), EC 1.6.5.3
   4.5 H+ [cytosol] + NADH [cytosol] + Ubiquinone-8 [cytosol] → 3.5 H+ [extracellular space] + NAD+ [cytosol] + Ubiquinol-8 [cytosol]
   Genes: (g.1690.peg.3246 or g.1690.peg.1518) and (g.1690.peg.3924 or g.1690.peg.3580) and g.1690.peg.3876 and (g.1690.peg.3484 or g.1690.peg.3719) and g.1690.peg.3051 and (g.1690.peg.3319 or g.1690.peg.3661) and (g.1690.peg.3674 or g.1690.peg.3778) and (g.1690.peg.3805 or g.1690.peg.3433) and g.1690.peg.3382 and (g.1690.peg.3611 or g.1690.peg.1314) and (g.1690.peg.3916 or g.1690.peg.3981) and (g.1690.peg.3148 or g.1690.peg.2932) and (g.1690.peg.3142 or g.1690.peg.3871) and (g.1690.peg.1839 or g.1690.peg.3498)

6. NADH dehydrogenase (demethylmenaquinone-8 & 0 protons) (NADH9)
   2-Demethylmenaquinone 8 + H+ + NADH → 2-Demethylmenaquinol 8 + NAD+  (cytosol)
   Genes: g.1690.peg.1249 or g.1690.peg.1888

7. nitrite Reductase (NADH) (NTRIR2x), EC 1.7.1.15, 1.7.1.4
   5 H+ + 3 NADH + Nitrite → 2 H2O + 3 NAD+ + Ammonium  (cytosol)
   Genes: 471854.4.peg.381 and 471854.4.peg.382

8. Nitrite reductase (NADP) (NTRIR2y), EC 1.7.1.4
   5 H+ + 3 NADPH + Nitrite → 2 H2O + 3 NADP+ + Ammonium  (cytosol)
   Genes: 471854.4.peg.381 and 471854.4.peg.382

9. cytochrome oxidase bd (menaquinol-8: 2 protons) (CYTBD2)
   2 H+ [cytosol] + Menaquinol 8 [cytosol] + 0.5 O2 [cytosol] → H2O [cytosol] + 2 H+ [extracellular space] + Menaquinone 8 [cytosol]
   Genes: 471854.4.peg.2663 and 471854.4.peg.2664

10. NADH dehydrogenase (menaquinone-8 & 0 protons) (NADH10)
   H+ + Menaquinone 8 + NADH → Menaquinol 8 + NAD+  (cytosol)
   Genes: g.1690.peg.1249 or g.1690.peg.1888

11. biomass363
   0.0030965 10-Formyltetrahydrofolate + 0.0030965 2-Demethylmenaquinone 8 + 0.0030965 5-Methyltetrahydrofolate + 0.0030965 acyl carrier protein + 0.025011 Peptidoglycan polymer (n subunits) + 0.0030965 Adenosylcobalamin + 0.42793 L-alanine + 0.0030965 S-Adenosyl-L-methionine + 0.2467 L-argininium(1+) + 0.20083 L-asparagine + 0.20083 L-aspartate(1-) + 40.1102 ATP + 0.0030965 calcium(2+) + 0.0030965 Chloride + 0.010648 cardiolipin (tetraoctadecanoyl, n-C18:0) + 0.010648 cardiolipin (14-methyl-hexadecanoyl, anteiso-C17) + 0.010648 cardiolipin (15-methyl-hexadecanoyl, iso-C17) + 0.0030965 CoA + 0.0030965 Co2+ + 0.025011 core oligosaccharide lipid A + 0.084104 CTP + 0.0030965 Cu2+ + 0.076146 L-cysteine + 0.015525 dATP + 0.016515 dCTP + 0.016515 dGTP + DNA replication + 0.015525 dTTP + 0.0030965 FAD + 0.0030965 Fe2+ + 0.0030965 Fe3+ + 0.21909 L-glutamine + 0.21909 L-glutamate(1-) + 0.50987 Glycine + 0.0030965 Reduced glutathione + 0.13541 GTP + 35.5403 H2O + 0.079264 L-histidine + 0.2418 L-isoleucine + 0.0030965 potassium + 0.37539 L-leucine + 0.28544 L-lysinium(1+) + 0.1278 L-methionine + 0.0030965 magnesium + 0.0030965 Mn2+ + 0.0030965 Menaquinone 8 + 0.0030965 NAD+ + 0.0030965 NADP+ + 0.010648 phosphatidylethanolamine (dioctadecanoyl, n-C18:0) + 0.010648 Phosphatidylethanolamine (14-methyl-hexadecanoyl, anteiso-C17) + 0.010648 Phosphatidylethanolamine (15-methyl-hexadecanoyl, iso-C17) + 0.010648 Phosphatidylglycerol (dioctadecanoyl, n-C18:0) + 0.010648 Phosphatidylglycerol (14-methyl-hexadecanoyl, anteiso-C17) + 0.010648 Phosphatidylglycerol (15-methyl-hexadecanoyl, iso-C17) + 0.15452 L-phenylalanine + 0.0030965 Protoheme + 0.18435 L-proline + Protein biosynthesis + 0.0030965 Putrescine + 0.0030965 Pyridoxal 5-phosphate + 0.0030965 Ubiquinone-8 + 0.0030965 Riboflavin + RNA transcription + 0.17946 L-serine + 0.0030965 Siroheme + 0.0030965 sulfate + 0.0030965 Spermidine + 0.0030965 5,6,7,8-Tetrahydrofolate + 0.0030965 Thiamine diphosphate + 0.21107 L-threonine + 0.047202 L-tryptophan + 0.12068 L-tyrosine + 0.025011 Undecaprenyl diphosphate + 0.090832 UTP + 0.35223 L-valine + 0.0030965 Zinc → 0.025011 Peptidoglycan polymer (n-1 subunits) + 40 ADP + 0.0030965 apoprotein + Produced biomass + 0.0030965 Cobinamide + 0.0030965 5,6-Dimethylbenzimidazole + 40 H+ + 39.9969 phosphate + 0.4846 Diphosphate  (cytosol)